One subsystem of Path2Models BMID000000142361, a genome-scale metabolic model of Helicobacter pylori 2017: 58 reactions and 36 genes.
The model assigns no subsystems; reactions are grouped by the KEGG pathway of their KEGG reaction, so a group may be only a fragment of its pathway. Arrows are two-way because the pipeline did not curate directions.

reaction | equation | compartment | EC | gene rule | PMID
ATP:D-ribose-5-phosphate diphosphotransferase | H(+) + AMP + 5-phosphoribosyl diphosphate ⇌ ATP + D-ribose 5-phosphate | intracellular | 2.7.6.1 | hp2017_0724 | -
D-Ribose 1,5-phosphomutase | alpha-D-ribose 1-phosphate(2-) ⇌ D-ribose 5-phosphate | intracellular | 5.4.2.2, 5.4.2.7 | hp2017_1135 or hp2017_1233 | -
5-Phospho-D-ribosylamine:glycine ligase (ADP-forming) | H(+) + N(1)-(5-phospho-D-ribosyl)glycinamide(1-) + ADP + phosphate ⇌ glycine + ATP + 5-phosphonato-D-ribosylaminium(1-) | intracellular | 6.3.4.13 | hp2017_1173 | -
1-(5'-Phosphoribosyl)-5-amino-4-(N-succinocarboxamide)-imidazole AMP-lyase | (2S)-2-[5-amino-1-(5-O-phosphonato-beta-D-ribosyl)imidazole-4-carboxamido]succinate ⇌ 5-amino-1-(5-phospho-D-ribosyl)imidazole-4-carboxamide(2-) + fumarate(2-) | intracellular | 4.3.2.2 | hp2017_1064 | -
1-(5'-Phosphoribosyl)-5-amino-4-imidazolecarboxamide:pyrophosphate phosphoribosyltransferase | 5-phosphoribosyl diphosphate + 5-amino-4-imidazolecarboxyamide ⇌ diphosphate(3-) + 5-amino-1-(5-phospho-D-ribosyl)imidazole-4-carboxamide(2-) | intracellular | 2.4.2.7 | hp2017_0559 | -
ATP:polynucleotide adenylyltransferase | ATP + A 3'-phosphopolynucleotide ⇌ diphosphate(3-) + A 3'-phosphopolynucleotide | intracellular | 2.7.7.19, 2.7.7.48, 2.7.7.6 | hp2017_0759 or hp2017_1154 or hp2017_1252 | -
polyribonucleotide:phosphate adenylyltransferase | A 3'-phosphopolynucleotide + phosphate ⇌ A 3'-phosphopolynucleotide + ADP | intracellular | 2.7.7.8 | hp2017_1169 | -
polyribonucleotide:phosphate guanylyltransferase | A 3'-phosphopolynucleotide + phosphate ⇌ GDP(2-) + A 3'-phosphopolynucleotide | intracellular | 2.7.7.8 | hp2017_1169 | -
GTP:RNA guanylyltransferase (DNA-directed) | A 3'-phosphopolynucleotide + GTP ⇌ diphosphate(3-) + A 3'-phosphopolynucleotide | intracellular | 2.7.7.48, 2.7.7.6 | hp2017_0759 or hp2017_1154 or hp2017_1252 | -
Deoxyadenosine 5'-triphosphate:DNA deoxynucleotidyltransferase (DNA-directed) | diphosphate(3-) + DNA ⇌ dATP + DNA | intracellular | 2.7.7.7 | hp2017_0430 or hp2017_0479 or hp2017_0701 or hp2017_1185 or hp2017_1205 or hp2017_1394 or hp2017_1404 or hp2017_1481 | -
ATP:dADP phosphotransferase | ATP + dADP ⇌ dATP + ADP | intracellular | 2.7.4.6 | hp2017_0202 | -
dATP:pyruvate 2-O-phosphotransferase | pyruvate + dATP ⇌ H(+) + dADP + phosphoenolpyruvate | intracellular | 2.7.1.40 | hp2017_0202 | -
2'-Deoxyadenosine 5'-diphosphate:oxidized-thioredoxin 2'-oxidoreductase | thioredoxin + ADP ⇌ thioredoxin disulfide + H2O + dADP | intracellular | 1.17.4.1 | hp2017_0666 or hp2017_1042 | -
ATP:dAMP phosphotransferase | dADP + ADP ⇌ ATP + dAMP | intracellular | 2.7.4.11, 2.7.4.3 | hp2017_0605 | -
2'-Deoxyadenosine 5'-monophosphate phosphohydrolase | H2O + dAMP ⇌ 2'-deoxyadenosine + phosphate | intracellular | 3.1.3.5 | hp2017_0913 | -
Deoxyadenosine:orthophosphate ribosyltransferase | adenine + 2-deoxy-alpha-D-ribose 1-phosphate(2-) ⇌ 2'-deoxyadenosine + phosphate | intracellular | 2.4.2.1, 2.4.2.4 | hp2017_1134 | -
ATP:deoxyadenosine 5'-phosphotransferase | H(+) + dAMP + ADP ⇌ ATP + 2'-deoxyadenosine | intracellular | 2.7.1.74, 2.7.1.76 | hp2017_0913 | -
2'-Deoxyguanosine 5'-diphosphate:oxidized-thioredoxin 2'-oxidoreductase | thioredoxin + GDP(2-) ⇌ thioredoxin disulfide + H2O + dGDP | intracellular | 1.17.4.1 | hp2017_0666 or hp2017_1042 | -
ATP:dGMP phosphotransferase | dGDP + ADP ⇌ ATP + dGMP(2-) | intracellular | 2.7.4.12, 2.7.4.8 | hp2017_0329 | -
2'-Deoxyguanosine 5'-monophosphate phosphohydrolase | H2O + dGMP(2-) ⇌ 2'-deoxyguanosine + phosphate | intracellular | 3.1.3.2, 3.1.3.31, 3.1.3.5, 3.1.3.6, 3.6.1.11 | hp2017_0913 | -
Deoxyguanosine:orthophosphate ribosyltransferase | guanine + 2-deoxy-alpha-D-ribose 1-phosphate(2-) ⇌ 2'-deoxyguanosine + phosphate | intracellular | 2.4.2.1, 2.4.2.4 | hp2017_1134 | -
ATP:deoxyguanosine 5'-phosphotransferase | H(+) + dGMP(2-) + ADP ⇌ ATP + 2'-deoxyguanosine | intracellular | 2.7.1.113, 2.7.1.74 | hp2017_0913 | -
ATP:dGDP phosphotransferase | H(+) + ATP + dGDP ⇌ dGTP(3-) + ADP | intracellular | 2.7.4.6 | hp2017_0202 | -
Deoxyguanosine 5'-triphosphate:DNA deoxynucleotidyltransferase (DNA-directed) | diphosphate(3-) + DNA ⇌ dGTP(3-) + DNA | intracellular | 2.7.7.7 | hp2017_0430 or hp2017_0479 or hp2017_0701 or hp2017_1185 or hp2017_1205 or hp2017_1394 or hp2017_1404 or hp2017_1481 | -
dGTP:pyruvate 2-O-phosphotransferase | pyruvate + dGTP(3-) ⇌ H(+) + dGDP + phosphoenolpyruvate | intracellular | 2.7.1.40 | hp2017_0202 | -
ATP:pyruvate 2-O-phosphotransferase | pyruvate + ATP ⇌ H(+) + ADP + phosphoenolpyruvate | intracellular | 2.7.1.40 | hp2017_0202 or hp2017_0126 | -
GTP:pyruvate 2-O-phosphotransferase | H(+) + pyruvate + GTP ⇌ H(+) + GDP(2-) + phosphoenolpyruvate | intracellular | 2.7.1.40 | hp2017_0202 | -
IMP:L-aspartate ligase (GDP-forming) | H(+) + IMP(2-) + L-aspartate(1-) + GTP ⇌ 2 H(+) + GDP(2-) + N(6)-(1,2-dicarboxylatoethyl)-AMP(4-) + phosphate | intracellular | 6.3.4.4 | hp2017_0261 | -
N6-(1,2-dicarboxyethyl)AMP AMP-lyase (fumarate-forming) | AMP + fumarate(2-) ⇌ N(6)-(1,2-dicarboxylatoethyl)-AMP(4-) | intracellular | 4.3.2.2 | hp2017_1064 | -
ATP:GMP phosphotransferase | H(+) + GMP(3-) + ATP ⇌ GDP(2-) + ADP | intracellular | 2.7.4.8 | hp2017_0329 | -
ATP:GDP phosphotransferase | H(+) + GTP + ADP ⇌ ATP + GDP(2-) | intracellular | 2.7.4.6, 2.7.4.8 | hp2017_0202 | -
AMP:diphosphate phospho-D-ribosyltransferase | adenine + 5-phosphoribosyl diphosphate ⇌ diphosphate(3-) + AMP | intracellular | 2.4.2.7, 2.4.2.8 | hp2017_0559 | -
Xanthosine-5'-phosphate:ammonia ligase (AMP-forming) | 2 H(+) + diphosphate(3-) + GMP(3-) + AMP ⇌ NH4(+) + 5'-xanthylate(2-) + ATP | intracellular | 6.3.4.1, 6.3.5.2 | hp2017_0996 | -
inosine-5'-phosphate:NADP+ oxidoreductase (aminating) | 2 H(+) + GMP(3-) + NADPH ⇌ IMP(2-) + NH4(+) + NADP(+) | intracellular | 1.6.6.8, 1.7.1.7 | hp2017_0835 | -
Inosine 5'-monophosphate phosphohydrolase | inosine + phosphate ⇌ IMP(2-) + H2O | intracellular | 3.1.3.1, 3.1.3.31, 3.1.3.5 | hp2017_0913 | -
IMP:NAD+ oxidoreductase | H(+) + NADH(2-) + 5'-xanthylate(2-) ⇌ IMP(2-) + H2O + NAD(+) | intracellular | 1.1.1.205 | hp2017_0812 | -
Urea amidohydrolase | 2 H(+) + urea + H2O ⇌ CO(2) + 2 NH4(+) | intracellular | 3.5.1.5 | hp2017_0075 or hp2017_0076 | -
Xanthosine-5'-phosphate:L-glutamine amido-ligase (AMP-forming) | H2O + 5'-xanthylate(2-) + ATP + L-glutamine zwitterion ⇌ 2 H(+) + diphosphate(3-) + GMP(3-) + AMP + L-glutamate | intracellular | 6.3.4.1, 6.3.5.2 | hp2017_0996 | -
Guanosine 5'-monophosphate phosphohydrolase | guanosine + phosphate ⇌ GMP(3-) + H2O | intracellular | 3.1.3.1, 3.1.3.2, 3.1.3.25, 3.1.3.31, 3.1.3.5, 3.1.3.6, 3.6.1.11 | hp2017_0913 | -
GMP:diphosphate 5-phospho-alpha-D-ribosyltransferase | guanine + 5-phosphoribosyl diphosphate ⇌ diphosphate(3-) + GMP(3-) | intracellular | 2.4.2.22, 2.4.2.7, 2.4.2.8 | hp2017_0717 or hp2017_0559 | -
XMP:pyrophosphate phosphoribosyltransferase | 9H-xanthine + 5-phosphoribosyl diphosphate ⇌ diphosphate(3-) + 5'-xanthylate(2-) | intracellular | 2.4.2.22, 2.4.2.8 | hp2017_0717 | -
Xanthosine 5'-phosphate phosphohydrolase | H2O + 5'-xanthylate(2-) ⇌ xanthosine + phosphate | intracellular | 3.1.3.5 | hp2017_0913 | -
Xanthosine:orthophosphate ribosyltransferase | 9H-xanthine + alpha-D-ribose 1-phosphate(2-) ⇌ xanthosine + phosphate | intracellular | 2.4.2.-, 2.4.2.1 | hp2017_1134 | -
ATP:ADP phosphatransferase | ATP + ADP ⇌ ATP + ADP | intracellular | 2.4.2.12, 2.7.4.6, 3.6.4.10 | hp2017_0202 | -
ATP:AMP phosphotransferase | AMP + ATP ⇌ 2 ADP | intracellular | 2.7.4.3 | hp2017_0605 | -
Deoxyinosine:orthophosphate ribosyltransferase | hypoxanthine + 2-deoxy-alpha-D-ribose 1-phosphate(2-) ⇌ phosphate + 2'-deoxyinosine | intracellular | 2.4.2.1, 2.4.2.4 | hp2017_1134 | -
ATP:IDP phosphotransferase | H(+) + ATP + IDP ⇌ ITP(3-) + ADP | intracellular | 2.7.4.6 | hp2017_0202 | -
guanosine 3'-diphosphate 5'-triphosphate 5'-phosphohydrolase | 2 H(+) + guanosine 3',5'-bis(diphosphate) + phosphate ⇌ H(+) + guanosine 3'-diphosphate 5'-triphosphate + H2O | intracellular | 3.6.1.11, 3.6.1.40 | hp2017_0285 | -
ATP:GTP 3'-diphosphotransferase | H(+) + AMP + guanosine 3'-diphosphate 5'-triphosphate ⇌ ATP + GTP | intracellular | 2.7.6.5 | hp2017_07581 | -
2',3'-Cyclic GMP 3'-nucleotidohydrolase | H2O + 2',3'-cyclic GMP ⇌ H(+) + 3'-GMP | intracellular | 3.1.4.16 | hp2017_0110 | -
2',3'-Cyclic AMP 3'-nucleotidohydrolase | H2O + 2',3'-cyclic AMP ⇌ H(+) + 3'-AMP | intracellular | 3.1.4.16 | hp2017_0110 | -
ATP:dIDP phosphotransferase | dIDP + ATP ⇌ dITP + ADP | intracellular | 2.7.4.6 | hp2017_0202 | -
ATP:adenosine 5'-phosphotransferase | H(+) + AMP + ADP ⇌ adenosine + ATP | intracellular | 2.7.1.20, 2.7.1.74 | hp2017_0913 | -
Adenosine 5'-monophosphate phosphohydrolase | adenosine + phosphate ⇌ AMP + H2O | intracellular | 3.1.3.1, 3.1.3.2, 3.1.3.31, 3.1.3.5, 3.1.3.6, 3.6.1.11, 3.6.1.5, 3.6.1.9 | hp2017_0913 | -
Adenosine:phosphate alpha-D-ribosyltransferase | adenosine + phosphate ⇌ adenine + alpha-D-ribose 1-phosphate(2-) | intracellular | 2.4.2.1, 2.4.2.28 | hp2017_1134 | -
Adenosine ribohydrolase | H2O + adenosine ⇌ adenine + beta-D-ribose | intracellular | 3.2.2.1, 3.2.2.7, 3.2.2.8 | hp2017_1134 | -
inosine:phosphate alpha-D-ribosyltransferase | hypoxanthine + alpha-D-ribose 1-phosphate(2-) ⇌ inosine + phosphate | intracellular | 2.4.2.1, 2.4.2.15, 2.4.2.44 | hp2017_1134 | -
guanosine:phosphate alpha-D-ribosyltransferase | guanine + alpha-D-ribose 1-phosphate(2-) ⇌ guanosine + phosphate | intracellular | 2.4.2.1, 2.4.2.15 | hp2017_1134 | -

Genes: hp2017_0724, hp2017_1135, hp2017_1233, hp2017_0666, hp2017_1042, hp2017_1173, hp2017_1064, hp2017_1169, hp2017_0759, hp2017_1154, hp2017_1252, hp2017_0430, hp2017_0479, hp2017_0701, hp2017_1185, hp2017_1205, hp2017_1394, hp2017_1404, hp2017_1481, hp2017_0202, hp2017_0605, hp2017_0261, hp2017_0913, hp2017_0559, hp2017_1134, hp2017_0835, hp2017_0812, hp2017_0996, hp2017_0329, hp2017_0075, hp2017_0076, hp2017_0285, hp2017_07581, hp2017_0717, hp2017_0110, hp2017_0126

Subsystem: Purine metabolism